A KEGG organism pathway
Organism: Corynebacterium pseudotuberculosis Cp162 (Prokaryotes > Bacteria > Actinomycetota > Corynebacterium)
Projected from a reference pathway through KEGG orthologs, so not all of it need apply to this organism.

Genes
- mfd (CP162_03620): transcription-repair coupling factor [K03723; EC 5.6.2.4]
- uvrA (CP162_06375): excinuclease ABC subunit UvrA [K03701]
- uvrB (CP162_06400): excinuclease ABC subunit UvrB [K03702]
- uvrC (CP162_05525): excinuclease ABC subunit UvrC [K03703]
- CP162_02915: AAA family ATPase [K03657; EC 5.6.2.4]
- CP162_02930: AAA family ATPase [K03657; EC 5.6.2.4]
- pcrA (CP162_03285): DNA helicase PcrA [K03657; EC 5.6.2.4]
- polA (CP162_06435): DNA polymerase I [K02335; EC 2.7.7.7]
- ligA (CP162_06745): NAD-dependent DNA ligase LigA [K01972; EC 6.5.1.2]
- CP162_07395: helicase [K10843; EC 5.6.2.4]

Name of this pathway: Nucleotide excision repair - Corynebacterium pseudotuberculosis Cp162
KEGG pathway cou03420
Class: Genetic Information Processing > Replication and repair
